One subsystem of KEGG-1 (Salb-GEM), a genome-scale metabolic model of Streptomyces albus J1074: 15 reactions and 12 genes.

1. Phosphoenolpyruvate:UDP-N-acetyl-D-glucosamine 1-carboxyvinyl-transferase, EC 2.5.1.7
   UDP-N-acetyl-alpha-D-glucosamine + Phosphoenolpyruvate <-> Orthophosphate + UDP-N-acetyl-3-(1-carboxyvinyl)-D-glucosamine  (system)
   Genes: WP_003950508.1 or WP_003951558.1
   Note: Included by getKEGGModelFromOrganism (using HMMs)

2. UDP-N-acetylmuramate:NADP+ oxidoreductase, EC 1.3.1.98
   NAD+ + UDP-N-acetylmuramate <-> NADH + H+ + UDP-N-acetyl-3-(1-carboxyvinyl)-D-glucosamine  (system)
   Genes: WP_015507715.1
   Note: Included by getKEGGModelFromOrganism (using HMMs)

3. UDP-N-acetylmuramate:NADP+ oxidoreductase, EC 1.3.1.98
   NADP+ + UDP-N-acetylmuramate <-> NADPH + H+ + UDP-N-acetyl-3-(1-carboxyvinyl)-D-glucosamine  (system)
   Genes: WP_015507715.1
   Note: Included by getKEGGModelFromOrganism (using HMMs)

4. D-alanine:D-alanine ligase (ADP-forming), EC 6.3.2.4
   ATP + 2 D-Alanine <-> ADP + Orthophosphate + D-Alanyl-D-alanine  (system)
   Genes: WP_003951090.1
   Note: Included by getKEGGModelFromOrganism (using HMMs)

5. UDP-N-acetylmuramoyl-L-alanyl-D-glutamyl-L-lysine:alanyl-D-alanine ligase (ADP-forming), EC 6.3.2.10
   ATP + D-Alanyl-D-alanine + UDP-N-acetylmuramoyl-L-alanyl-gamma-D-glutamyl-L-lysine <-> ADP + Orthophosphate + UDPMurNAc(oyl-L-Ala-D-gamma-Glu-L-Lys-D-Ala-D-Ala)  (system)
   Genes: WP_003947585.1
   Note: Included by getKEGGModelFromOrganism (using HMMs)

6. UDPMurAc(oyl-L-Ala-D-gamma-Glu-L-Lys-D-Ala-D-Ala):undecaprenyl-phosphate phospho-N-acetylmuramoyl-pentapeptide-transferase, EC 2.7.8.13
   UDPMurNAc(oyl-L-Ala-D-gamma-Glu-L-Lys-D-Ala-D-Ala) + di-trans,poly-cis-Undecaprenyl phosphate <-> UMP + MurAc(oyl-L-Ala-D-gamma-Glu-L-Lys-D-Ala-D-Ala)-diphospho-undecaprenol  (system)
   Genes: WP_003947584.1
   Note: Included by getKEGGModelFromOrganism (using HMMs)

7. UDP-N-acetyl-D-glucosamine:N-acetyl-alpha-D-muramyl(oyl-L-Ala-gamma-D-Glu-L-Lys-D-Ala-D-Ala)-diphosphoundecaprenol 4-beta-N-acetylglucosaminlytransferase, EC 2.4.1.227
   UDP-N-acetyl-alpha-D-glucosamine + MurAc(oyl-L-Ala-D-gamma-Glu-L-Lys-D-Ala-D-Ala)-diphospho-undecaprenol <-> UDP + Undecaprenyl-diphospho-N-acetylmuramoyl-(N-acetylglucosamine)-L-alanyl-gamma-D-glutamyl-L-lysyl-D-alanyl-D-alanine  (system)
   Genes: WP_003947581.1
   Note: Included by getKEGGModelFromOrganism (using HMMs)

8. UDP-N-acetylmuramoyl-L-alanyl-D-glutamyl-meso-2,6-diaminoheptanedioate:D-alanyl-D-alanine ligase(ADP-forming), EC 6.3.2.10
   ATP + D-Alanyl-D-alanine + UDP-N-acetylmuramoyl-L-alanyl-gamma-D-glutamyl-meso-2,6-diaminopimelate -> ADP + Orthophosphate + UDP-N-acetylmuramoyl-L-alanyl-D-glutamyl-6-carboxy-L-lysyl-D-alanyl-D-alanine  (system)
   Genes: WP_003947586.1 or WP_003947585.1
   Note: Included by getKEGGModelFromOrganism (using HMMs)

9. UDP-N-acetylmuramoyl-L-alanyl-gamma-D-glutamyl-meso-2,6-diaminopimeloyl-D-alanyl-D-alanine:undecaprenyl-phosphate phospho-N-acetylmuramoyl-pentapeptide-transferase, EC 2.7.8.13
   UDP-N-acetylmuramoyl-L-alanyl-D-glutamyl-6-carboxy-L-lysyl-D-alanyl-D-alanine + di-trans,poly-cis-Undecaprenyl phosphate -> UMP + Undecaprenyl-diphospho-N-acetylmuramoyl-L-alanyl-D-glutamyl-meso-2,6-diaminopimeloyl-D-alanyl-D-alanine  (system)
   Genes: WP_003947584.1
   Note: Included by getKEGGModelFromOrganism (using HMMs)

10. UDP-N-acetyl-D-glucosamine:undecaprenyl-diphospho-N-acetylmuramoyl-L-alanyl-gamma-D-glutamyl-meso-2,6-diaminopimeloyl-D-alanyl-D-alanine 4-beta-N-acetylglucosaminlytransferase, EC 2.4.1.227
   UDP-N-acetyl-alpha-D-glucosamine + Undecaprenyl-diphospho-N-acetylmuramoyl-L-alanyl-D-glutamyl-meso-2,6-diaminopimeloyl-D-alanyl-D-alanine -> UDP + Undecaprenyl-diphospho-N-acetylmuramoyl-(N-acetylglucosamine)-L-alanyl-D-glutamyl-meso-2,6-diaminopimeloyl-D-alanyl-D-alanine  (system)
   Genes: WP_003947581.1
   Note: Included by getKEGGModelFromOrganism (using HMMs)

11. UDP-N-acetylmuramate:L-alanine ligase (ADP-forming), EC 6.3.2.8
   ATP + L-Alanine + UDP-N-acetylmuramate <-> ADP + Orthophosphate + UDP-N-acetylmuramoyl-L-alanine  (system)
   Genes: WP_003951602.1
   Note: Included by getKEGGModelFromOrganism (using HMMs)

12. UDP-N-acetylmuramoyl-L-alanine:D-glutamate ligase(ADP-forming), EC 6.3.2.9
   ATP + D-Glutamate + UDP-N-acetylmuramoyl-L-alanine <-> ADP + Orthophosphate + UDP-N-acetylmuramoyl-L-alanyl-D-glutamate  (system)
   Genes: WP_003947583.1
   Note: Included by getKEGGModelFromOrganism (using HMMs)

13. UDP-N-acetylmuramoyl-L-alanyl-D-glutamate:(L)-meso-2,6-diaminoheptanedioate gamma-ligase (ADP-forming);, EC 6.3.2.13
   ATP + meso-2,6-Diaminoheptanedioate + UDP-N-acetylmuramoyl-L-alanyl-D-glutamate -> ADP + Orthophosphate + UDP-N-acetylmuramoyl-L-alanyl-gamma-D-glutamyl-meso-2,6-diaminopimelate  (system)
   Genes: WP_003947586.1
   Note: Included by getKEGGModelFromOrganism (using HMMs)

14. undecaprenyl-diphosphate phosphohydrolase, EC 3.6.1.27
   H2O + di-trans,poly-cis-Undecaprenyl diphosphate -> Orthophosphate + di-trans,poly-cis-Undecaprenyl phosphate  (system)
   Genes: WP_003946880.1
   Note: Included by getKEGGModelFromOrganism (using HMMs)

15. glycyl-tRNA:undecaprenyl-diphospho-N-acetylmuramoyl-(N-acetylglucosamine)-L-alanyl-D-isoglutaminyl-L-lysyl-D-alanyl-D-alanine N6-glycyltransferase, EC 2.3.2.16
   Glycyl-tRNA(Gly) + Undecaprenyl-diphospho-N-acetylmuramoyl-(N-acetylglucosamine)-L-alanyl-D-isoglutaminyl-L-lysyl-D-alanyl-D-alanine <-> tRNA(Gly) + Undecaprenyl-diphospho-N-acetylmuramoyl-(N-acetylglucosamine)-L-alanyl-D-isoglutaminyl-L-lysyl-(glycyl)-D-alanyl-D-alanine  (system)
   Genes: WP_003949398.1
   Note: Included by getKEGGModelFromOrganism (using HMMs)

Genes: WP_003950508.1, WP_003951558.1, WP_003951090.1, WP_003947583.1, WP_003947586.1, WP_015507715.1, WP_003951602.1, WP_003947585.1, WP_003947581.1, WP_003946880.1, WP_003947584.1, WP_003949398.1

Subsystem: Peptidoglycan biosynthesis